MegaModel for ASV00001 from 2 GCFs (ModelSEED/ProjectNotebooks): Peptidoglycan Metabolism
Organism: an organism or community that the file does not name
4 reactions and 5 genes.
The model file names no subsystems; reactions are grouped by the subsystem or pathway that their identifiers have in BiGG, VMH, KEGG or MetaCyc, so a group may be only a fragment of its pathway.

- Undecaprenyl-diphospho-N-acetylmuramoyl-(N-acetylglucosamine)-L-alanyl-D-glutamyl-L-lysyl-D-alanyl-D-alanine + ATP + Ammonium -> Undecaprenyl-diphospho-N-acetylmuramoyl-(N-acetylglucosamine)-L-alanyl-D-glutaminyl-L-lysyl-D-alanyl-D-alanine + ADP + proton + hydrogenphosphate in the cytosol. glutamine synthetase (uaaAgld) (EC 6.3.1.2), encoded by A4V09_RS20445 or A4V09_RS21910. MetaNetX MNXR83019.
- UDP-N-acetylmuramoyl-L-alanyl-gamma-D-glutamyl-L-lysyl-D-alanyl-D-alanine + Undecaprenyl phosphate -> Undecaprenyl-diphospho-N-acetylmuramoyl-L-alanyl-gamma-D-glutamyl-L-lysyl-D-alanyl-D-alanine + UMP in the cytosol. phospho-N-acetylmuramoyl-pentapeptide-transferase (gamma-glutamate) (EC 2.7.8.13), encoded by A4V09_RS02710 or A4V09_RS11030. MetaNetX MNXR55822.
- Undecaprenyl-diphospho-N-acetylmuramoyl-L-alanyl-gamma-D-glutamyl-L-lysyl-D-alanyl-D-alanine + UDP-N-acetyl-alpha-D-glucosamine(2-) -> proton + Undecaprenyl-diphospho-N-acetylmuramoyl-(N-acetylglucosamine)-L-alanyl-gamma-D-glutamyl-L-lysyl-D-alanyl-D-alanine + UDP in the cytosol. UDP-N-acetylglucosamine-N-acetylmuramyl-(pentapeptide)pyrophosphoryl-undecaprenol N-acetylglucosamine transferase (EC 2.4.1.227), encoded by A4V09_RS21890. MetaNetX MNXR55984.
- Undecaprenyl-diphospho-N-acetylmuramoyl-(N-acetylglucosamine)-L-alanyl-gamma-D-glutamyl-L-lysyl-D-alanyl-D-alanine + ATP + Ammonium -> Undecaprenyl-diphospho-N-acetylmuramoyl-(N-acetylglucosamine)-L-alanyl-D-isoglutaminyl-L-lysyl-D-alanyl-D-alanine + ADP + proton + hydrogenphosphate in the cytosol. glutamine synthetase (uaaGgla) (EC 6.3.1.2), encoded by A4V09_RS21910 or A4V09_RS20445. MetaNetX MNXR83020.